One subsystem of AGORA 1.03 Listeria monocytogenes FSL R2-561, a genome-scale metabolic model of Listeria monocytogenes FSL R2-561: 12 reactions and 12 genes.

1. ATP phosphoribosyltransferase, EC 2.4.2.17
   ATP + 5-Phospho-alpha-D-ribose 1-diphosphate -> Diphosphate + 1-(5-Phosphoribosyl)-ATP  (cytosol)
   Genes: 393126.8.peg.583 and 393126.8.peg.582

2. phosphoribosyl-ATP pyrophosphatase, EC 3.6.1.31
   H2O + 1-(5-Phosphoribosyl)-ATP -> H+ + Diphosphate + 1-(5-Phosphoribosyl)-AMP  (cytosol)
   Genes: 393126.8.peg.575 and 393126.8.peg.576

3. phosphoribosyl-AMP cyclohydrolase, EC 3.5.4.19
   H2O + 1-(5-Phosphoribosyl)-AMP -> 1-(5-Phosphoribosyl)-5-[(5-phosphoribosylamino)methylideneamino]imidazole-4-carboxamide  (cytosol)
   Genes: 393126.8.peg.575 and 393126.8.peg.576

4. 1-(5-phosphoribosyl)-5-[(5-phosphoribosylamino)methylideneamino)imidazole-4-carboxamide isomerase, EC 5.3.1.16
   1-(5-Phosphoribosyl)-5-[(5-phosphoribosylamino)methylideneamino]imidazole-4-carboxamide <-> 5-[(5-phospho-1-deoxyribulos-1-ylamino)methylideneamino]-1-(5-phosphoribosyl)imidazole-4-carboxamide  (cytosol)
   Genes: 393126.8.peg.578

5. Imidazole-glycerol-3-phosphate synthase, EC 2.4.2.-, 4.1.3.-, 4.3.2.
   L-glutamine + 5-[(5-phospho-1-deoxyribulos-1-ylamino)methylideneamino]-1-(5-phosphoribosyl)imidazole-4-carboxamide -> 5-Amino-1-(5-Phospho-D-ribosyl)imidazole-4-carboxamide + D-erythro-1-(Imidazol-4-yl)glycerol 3-phosphate + L-glutamate(1-) + H+  (cytosol)
   Genes: 393126.8.peg.579 or 393126.8.peg.1126

6. imidazoleglycerol-phosphate dehydratase, EC 4.2.1.19
   D-erythro-1-(Imidazol-4-yl)glycerol 3-phosphate -> H2O + 3-(Imidazol-4-yl)-2-oxopropyl phosphate  (cytosol)
   Genes: 393126.8.peg.580

7. Histidinol-phosphate aminotransferase (EC 2.6.1.9)
   2-Oxoglutarate + L-Histidinol phosphate <-> L-glutamate(1-) + 3-(Imidazol-4-yl)-2-oxopropyl phosphate  (cytosol)
   Genes: 393126.8.peg.2010

8. histidinol-phosphatase, EC 3.1.3.15
   H2O + L-Histidinol phosphate -> L-Histidinol + phosphate  (cytosol)
   Genes: 393126.8.peg.584

9. histidinol dehydrogenase, EC 1.1.1.23
   H2O + L-Histidinol + 2 NAD+ -> 3 H+ + L-histidine + 2 NADH  (cytosol)
   Genes: 393126.8.peg.581

10. L-histidinol:NAD+ oxidoreductase
   L-Histidinol + NAD+ <-> H+ + L-Histidinal + NADH  (cytosol)
   Genes: 393126.8.peg.581

11. L-histidinal:NAD+ oxidoreductase
   H2O + L-Histidinal + NAD+ -> 2 H+ + L-histidine + NADH  (cytosol)
   Genes: 393126.8.peg.581

12. iad[c] amidohydrolase
   H2O + Indole-3-acetamide -> indole-3-acetate + Ammonium  (cytosol)
   Genes: 393126.8.peg.286

Genes: 393126.8.peg.583, 393126.8.peg.582, 393126.8.peg.581, 393126.8.peg.584, 393126.8.peg.2010, 393126.8.peg.579, 393126.8.peg.1126, 393126.8.peg.580, 393126.8.peg.286, 393126.8.peg.575, 393126.8.peg.576, 393126.8.peg.578

Subsystem: Histidine metabolism